Model Exported from COBRA Toolbox (duartetorreserick/Genome-scale_metabolic_reconstruction): Calvin-Benson-Bassham cycle
Organism: an organism or community that the file does not name
7 reactions and 21 genes.
The model file names no subsystems; reactions are grouped by the subsystem or pathway that their identifiers have in BiGG, VMH, KEGG or MetaCyc, so a group may be only a fragment of its pathway.

reaction | equation | compartment | EC | gene rule | PMID
RIB5PISOM-RXN: D-Ribose-5-phosphate ketol-isomerase | D-ribose 5-phosphate <=> D-ribulose 5-phosphate | cytosol | 5.3.1.6 | G_PHVUL.007G036500 [PHVUL.007G036500] or G_PHVUL.006G099800 [PHVUL.006G099800] or G_PHVUL.006G122300 [PHVUL.006G122300] or G_PHVUL.006G100600 [PHVUL.006G100600] or G_PHVUL.002G234600 [PHVUL.002G234600] | -
RIBULP3EPIM-RXN: D-Ribulose-5-phosphate 3-epimerase | D-ribulose 5-phosphate <=> D-xylulose 5-phosphate | cytosol | 5.1.3.1 | G_PHVUL.003G188800 [PHVUL.003G188800] or G_PHVUL.001G095400 [PHVUL.001G095400] | -
PHOSPHORIBULOKINASE-RXN: ATP:D-ribulose-5-phosphate 1-phosphotransferase | ATP + D-ribulose 5-phosphate => H+ + ADP + D-ribulose-1,5-bisphosphate | cytosol | 2.7.1.19 | G_PHVUL.002G133100 [PHVUL.002G133100] | -
RIBULOSE-BISPHOSPHATE-CARBOXYLASE-RXN: D-Ribulose 1,5-bisphosphate carboxy-lyase (dimerizing) | H2O + CO2 + D-ribulose-1,5-bisphosphate => 2 H+ + 2 3-phospho-D-glycerate | cytosol | 4.1.1.39 | G_PHVUL.003G029300 [PHVUL.003G029300] or G_PHVUL.009G144500 [PHVUL.009G144500] or G_PHVUL.011G089000 [PHVUL.011G089000] or G_PHVUL.004G064800 [PHVUL.004G064800] or G_PHVUL.004G073400 [PHVUL.004G073400] or G_PHVUL.004G121633 [PHVUL.004G121633] or G_PHVUL.004G073450 [PHVUL.004G073450] | -
SEDOBISALDOL-RXN: Sedoheptulose 1,7-bisphosphate D-glyceraldehyde-3-phosphate-lyase | glycerone phosphate + D-erythrose 4-phosphate => D-sedoheptulose 1,7-bisphosphate | cytosol | 4.1.2.- | - | -
SEDOHEPTULOSE-BISPHOSPHATASE-RXN: Sedoheptulose 1,7-bisphosphate 1-phosphohydrolase | H2O + D-sedoheptulose 1,7-bisphosphate => phosphate + D-sedoheptulose 7-phosphate | cytosol | 3.1.3.37 | G_PHVUL.001G240200 [PHVUL.001G240200] | -
F16BDEPHOS-RXN: D-fructose 1,6-diphosphatase | H2O + beta-D-fructose 1,6-bisphosphate => phosphate + beta-D-fructofuranose 6-phosphate | cytosol | 3.1.3.11 | G_PHVUL.008G112000 [PHVUL.008G112000] or G_PHVUL.004G095800 [PHVUL.004G095800] or G_PHVUL.004G128900 [PHVUL.004G128900] or G_PHVUL.007G079500 [PHVUL.007G079500] or G_PHVUL.002G213400 [PHVUL.002G213400] | -